Porphyrin metabolism - Lacticaseibacillus paracasei N1115
KEGG pathway lpq00860
Organism: Lacticaseibacillus paracasei N1115 (Prokaryotes > Bacteria > Bacilli > Lacticaseibacillus)
The steps and any description are KEGG's general ones. This genome's genes are matched to them by orthology.
Class: Metabolism > Metabolism of cofactors and vitamins

Porphyrins are a group of chemical compounds with the backbone ring structure consisting of four linked pyrrole units. Metal complexes of porphyrins, as well as those of corrinoids with the one-carbon shorter ring structure, play important biological roles. They include iron-containing heme, magnesium-containing chlorophyll, nickel-containing coenzyme F430 and cobalt-containing cobamide (such as vitamin B12 coenzyme) as shown in this map.

Reactions:
Coproporphyrinogen III => Protoporphyrinogen IX. Coproporphyrinogen III + 2 S-Adenosyl-L-methionine <=> Protoporphyrinogen IX + 2 CO2 + 2 L-Methionine + 2 5'-Deoxyadenosine (R06895, EC 1.3.98.3). Catalysed by oxygen-independent coproporphyrinogen III oxidase: AF91_06055.
Protoporphyrin => Heme. Protoporphyrin + Fe2+ <=> Heme + 2 H+ (R00310, EC 4.98.1.1). Catalysed by protoporphyrin/coproporphyrin ferrochelatase: AF91_03845.
Cob(II)yrinate a,c diamide => Adenosyl cobyrinate a,c diamide. 2 ATP + 2 Cob(II)yrinate a,c diamide + [Reduced NADPH---hemoprotein reductase] <=> 2 Triphosphate + 2 Adenosyl cobyrinate a,c diamide + [Oxidized NADPH---hemoprotein reductase] (R12184, EC 2.5.1.17). Catalysed by cob(I)alamin adenosyltransferase: AF91_11335.
Coproporphyrin III => Fe-coproporphyrin III. Fe-coproporphyrin III + 2 H+ <=> Coproporphyrin III + Fe2+ (R11329, EC 4.99.1.9). Catalysed by protoporphyrin/coproporphyrin ferrochelatase: AF91_03845.
Cob(I)yrinate a,c diamide => Adenosyl cobyrinate a,c diamide. Cob(I)yrinate a,c diamide + ATP <=> Adenosyl cobyrinate a,c diamide + Triphosphate (R05220, EC 2.5.1.17). Catalysed by cob(I)alamin adenosyltransferase: AF91_11335.
Cob(I)alamin => Cobamide coenzyme. ATP + Cob(I)alamin <=> Triphosphate + Cobamide coenzyme (R01492, EC 2.5.1.17). Catalysed by cob(I)alamin adenosyltransferase: AF91_11335.
Cobinamide => Adenosyl cobinamide. ATP + Cobinamide <=> Triphosphate + Adenosyl cobinamide (R07268, EC 2.5.1.17). Catalysed by cob(I)alamin adenosyltransferase: AF91_11335.
